Glutathione metabolism - Chlamydia trachomatis RC-L2(s)/46
KEGG pathway ctry00480
Organism: Chlamydia trachomatis RC-L2(s)/46 (Prokaryotes > Bacteria > Chlamydiota > Chlamydia)
Derived from the reference map by orthology, which does not show that the pathway is active here.
Class: Metabolism > Metabolism of other amino acids

Reactions
- Cys-Gly => Glycine + L-Cysteine. Cys-Gly + H2O <=> L-Cysteine + Glycine (R00899, EC 3.4.11.1). Catalysed by leucyl aminopeptidase: CTRC46_00240.
- R-S-Cysteinylglycine => S-Substituted L-cysteine + Glycine. R-S-Cysteinylglycine + H2O <=> S-Substituted L-cysteine + Glycine (R04951, EC 3.4.11.1). Catalysed by leucyl aminopeptidase: CTRC46_00240.
- NADP+ => NADPH. 6-Phospho-D-gluconate + NADP+ <=> D-Ribulose 5-phosphate + CO2 + NADPH + H+ (R01528, EC 1.1.1.44). Catalysed by 6-phosphogluconate dehydrogenase: CTRC46_00335.
- NADP+ => NADPH. beta-D-Glucose 6-phosphate + NADP+ <=> D-Glucono-1,5-lactone 6-phosphate + NADPH + H+ (R02736, EC 1.1.1.363, 1.1.1.49). Catalysed by glucose-6-phosphate 1-dehydrogenase: CTRC46_00960.
